One subsystem of KBase model GCF_000835165.1, a genome-scale metabolic model of Corynebacterium marinum DSM 44953: 5 reactions and 4 genes.
The model file names no subsystems; reactions are grouped by the subsystem or pathway that their identifiers have in BiGG, VMH, KEGG or MetaCyc, so a group may be only a fragment of its pathway.

1. dTTP:alpha-D-glucose-1-phosphate thymidylyltransferase, EC 2.7.7.24
   Glucose-1-phosphate + TTP <-> PPi + dTDPglucose  (cytosol)
   Genes: B840_RS01310
   KEGG R02328

2. dTDPglucose 4,6-hydro-lyase, EC 4.2.1.46
   dTDPglucose -> H2O + dTDP-4-oxo-6-deoxy-D-glucose  (cytosol)
   Genes: B840_RS01320
   KEGG R06513

3. dTDP-4-dehydro-6-deoxy-D-glucose 3,5-epimerase, EC 5.1.3.13
   dTDP-4-oxo-6-deoxy-D-glucose <-> dTDP-4-oxo-L-rhamnose  (cytosol)
   Genes: B840_RS01315
   KEGG R06514

4. dTDP-6-deoxy-L-mannose:NADP+ 4-oxidoreductase, EC 1.1.1.133
   NADP + dTDP-rhamnose <-> NADPH + H+ + dTDP-4-oxo-L-rhamnose  (cytosol)
   Genes: B840_RS01315
   KEGG R02777

5. 1D-myo-Inositol 3-phosphate phosphohydrolase, EC 3.1.3.25
   H2O + Inositol 3-phosphate -> Phosphate + L-Inositol  (cytosol)
   Genes: B840_RS07130
   KEGG R01187

Subsystem: Streptomycin biosynthesis